One subsystem of filtered-Reactions.tbl (DriesClose/Validation-PaRMMoSaHN), a genome-scale metabolic model of an organism or community that the file does not name: 17 reactions and 5 genes.

reaction | equation | compartment | EC | gene rule | PMID
Ethanol:NAD+ oxidoreductase | NAD + Ethanol <-> H+ + NADH + Acetaldehyde | cytosol | 1.1.1.1 | MAHDIM_12250 | -
Glycerol:NAD+ oxidoreductase | NAD + Glycerol <-> H+ + NADH + D-Glyceraldehyde | cytosol | 1.1.1.1 | MAHDIM_01965 or MAHDIM_02315 or MAHDIM_07010 or MAHDIM_10890 or MAHDIM_12250 | -
Retinol:NAD+ oxidoreductase | NAD + Retinol <-> H+ + NADH + Retinal | cytosol | 1.1.1.1 | MAHDIM_12250 | -
Propane-1,3-diol:NAD+ 1-oxidoreductase | H+ + NADH + Propanal <-> NAD + Optal | cytosol | 1.1.1.1 | MAHDIM_12250 | -
Phenylethylalcohol:NAD+ oxidoreductase | NAD + 2-phenylethanol <-> H+ + NADH + alpha-Tolualdehyde | cytosol | 1.1.1.1 | MAHDIM_12250 | -
4-Hydroxyphenylethanol:NAD+ oxidoreductase | NAD + Tyrosol <-> H+ + NADH + 4-Hydroxyphenylacetaldehyde | cytosol | 1.1.1.1 | MAHDIM_12250 | -
rxn03282 | NAD + 5beta-Cholestane-3alpha,7alpha,26-triol <-> H+ + NADH + 3alpha,7alpha-Dihydroxy-5beta-cholestan-26-al | cytosol | 1.1.1.1 | MAHDIM_12250 | -
3,4-Dihydroxyphenylethyleneglycol:NAD+ oxidoreductase | NAD + 3,4-Dihydroxyphenylethyleneglycol <-> H+ + NADH + 3,4-Dihydroxymandelaldehyde | cytosol | 1.1.1.1 | MAHDIM_12250 | -
3-Methylbutanol:NAD(P) oxidoreductase | NAD + Isoamyl alcohol <-> H+ + NADH + 3-Methylbutanal | cytosol | 1.1.1.1 | MAHDIM_12250 | -
1-hydroxymethylnaphthalene:NAD+ oxidoreductase | NAD + 1-Naphthalenemethanol <-> H+ + NADH + 1-Naphthaldehyde | cytosol | 1.1.1.1 | MAHDIM_12250 | -
(2-naphthyl)methanol:NAD+ oxidoreductase | NAD + (2-Naphthyl)methanol <-> H+ + NADH + 2-Naphthaldehyde | cytosol | 1.1.1.1 | MAHDIM_12250 | -
Trichloroethanol:NAD+ oxidoreductase | H+ + NADH + Chloral hydrate -> H2O + NAD + Trichloroethanol | cytosol | 1.1.1.1 | MAHDIM_12250 | -
alcophosphamide:NAD+ oxidoreductase | H+ + NADH + Aldophosphamide <-> NAD + Alcophosphamide | cytosol | 1.1.1.1 | MAHDIM_12250 | -
2-phenyl-1,3-propanediol monocarbamate:NAD+ oxidoreductase | NAD + 2-Phenyl-1,3-propanediol monocarbamate <-> H+ + NADH + 3-Carbamoyl-2-phenylpropionaldehyde | cytosol | 1.1.1.1 | MAHDIM_12250 | -
4-hydroxy-5-phenyltetrahydro-1,3-oxazin-2-one:NAD+ oxidoreductase | NAD + 4-Hydroxy-5-phenyltetrahydro-1,3-oxazin-2-one <-> H+ + NADH + 5-Phenyl-1,3-oxazinane-2,4-dione | cytosol | 1.1.1.1 | MAHDIM_12250 | -
trans-3-Chloro-2-propene-1-ol:NAD+ oxidoreductase | NAD + trans-3-Chloro-2-propene-1-ol <-> H+ + NADH + 3-Chloroallyl aldehyde | cytosol | 1.1.1.1 | MAHDIM_12250 | -
cis-3-Chloro-2-propene-1-ol:NAD+ oxidoreductase | NAD + cis-3-Chloro-2-propene-1-ol <-> H+ + NADH + cis-3-Chloroallyl aldehyde | cytosol | 1.1.1.1 | MAHDIM_12250 | -

Genes: MAHDIM_12250, MAHDIM_01965, MAHDIM_02315, MAHDIM_07010, MAHDIM_10890

Subsystem: pyruvate fermentation to ethanol III